Valine, leucine and isoleucine biosynthesis - Escherichia coli JJ1886
KEGG pathway ecoj00290
Organism: Escherichia coli JJ1886 (Prokaryotes > Bacteria > Enterobacteria > Escherichia)
Derived from the reference map by orthology, which does not show that the pathway is active here.
Class: Metabolism > Amino acid metabolism

Valine/isoleucine biosynthesis, pyruvate => valine / 2-oxobutanoate => isoleucine (module M00019, complete in this genome)
1. Pyruvate => (S)-2-Acetolactate. (S)-2-Acetolactate + CO2 <=> 2 Pyruvate (R00226, EC 2.2.1.6). Catalysed by acetolactate synthase I/II/III large subunit: P423_20870, P423_20430, P423_00405; acetolactate synthase I/III small subunit: P423_20425, ilvH (P423_00410); acetolactate synthase II small subunit: ilvM (P423_20875).
2. (S)-2-Acetolactate <=> 3-Hydroxy-3-methyl-2-oxobutanoic acid (R05071, EC 1.1.1.86). Catalysed by ketol-acid reductoisomerase: P423_20900.
3. 3-Hydroxy-3-methyl-2-oxobutanoic acid <=> (R)-2,3-Dihydroxy-3-methylbutanoate. (R)-2,3-Dihydroxy-3-methylbutanoate + NADP+ <=> 3-Hydroxy-3-methyl-2-oxobutanoic acid + NADPH + H+ (R04440, EC 1.1.1.86). Catalysed by ketol-acid reductoisomerase: P423_20900.
* Alternative to steps 2-3: (S)-2-Acetolactate => (R)-2,3-Dihydroxy-3-methylbutanoate. (R)-2,3-Dihydroxy-3-methylbutanoate + NADP+ <=> (S)-2-Acetolactate + NADPH + H+ (R04439, EC 1.1.1.86). Catalysed by ketol-acid reductoisomerase: P423_20900.
4. (R)-2,3-Dihydroxy-3-methylbutanoate => 3-Methyl-2-oxobutanoic acid. (R)-2,3-Dihydroxy-3-methylbutanoate <=> 3-Methyl-2-oxobutanoic acid + H2O (R04441, EC 4.2.1.9). Catalysed by dihydroxy-acid dehydratase: P423_20885.
5. 3-Methyl-2-oxobutanoic acid => L-Valine. L-Valine + 2-Oxoglutarate <=> 3-Methyl-2-oxobutanoic acid + L-Glutamate (R01214, EC 2.6.1.42). Catalysed by branched-chain amino acid aminotransferase: P423_20880.
6. New starting compound: 2-Oxobutanoate => (S)-2-Aceto-2-hydroxybutanoate. Pyruvate + 2-Oxobutanoate <=> (S)-2-Aceto-2-hydroxybutanoate + CO2 (R08648, EC 2.2.1.6). Catalysed by acetolactate synthase I/II/III large subunit: P423_20870, P423_20430, P423_00405; acetolactate synthase I/III small subunit: P423_20425, ilvH; acetolactate synthase II small subunit: ilvM.
7. (S)-2-Aceto-2-hydroxybutanoate <=> (R)-3-Hydroxy-3-methyl-2-oxopentanoate (R05069, EC 1.1.1.86). Catalysed by ketol-acid reductoisomerase: P423_20900.
8. (R)-3-Hydroxy-3-methyl-2-oxopentanoate <=> (R)-2,3-Dihydroxy-3-methylpentanoate. (R)-2,3-Dihydroxy-3-methylpentanoate + NADP+ <=> (R)-3-Hydroxy-3-methyl-2-oxopentanoate + NADPH + H+ (R05068, EC 1.1.1.86). Catalysed by ketol-acid reductoisomerase: P423_20900.
9. (R)-2,3-Dihydroxy-3-methylpentanoate => (S)-3-Methyl-2-oxopentanoic acid. (R)-2,3-Dihydroxy-3-methylpentanoate <=> (S)-3-Methyl-2-oxopentanoic acid + H2O (R05070, EC 4.2.1.9). Catalysed by dihydroxy-acid dehydratase: P423_20885.
10. (S)-3-Methyl-2-oxopentanoic acid => L-Isoleucine. L-Isoleucine + 2-Oxoglutarate <=> (S)-3-Methyl-2-oxopentanoic acid + L-Glutamate (R02199, EC 2.6.1.42). Catalysed by branched-chain amino acid aminotransferase: P423_20880.

Leucine biosynthesis, 2-oxoisovalerate => 2-oxoisocaproate (module M00432, complete in this genome)
1. 3-Methyl-2-oxobutanoic acid + Acetyl-CoA => alpha-Isopropylmalate. alpha-Isopropylmalate + CoA <=> Acetyl-CoA + 3-Methyl-2-oxobutanoic acid + H2O (R01213, EC 2.3.3.13). Catalysed by 2-isopropylmalate synthase: P423_00395.
2. alpha-Isopropylmalate <=> (2R,3S)-3-Isopropylmalate. alpha-Isopropylmalate <=> 2-Isopropylmaleate + H2O (R03968, EC 4.2.1.33). Catalysed by 3-isopropylmalate/(R)-2-methylmalate dehydratase large subunit: P423_00385; 3-isopropylmalate/(R)-2-methylmalate dehydratase small subunit: leuD (P423_00380). Then: (2R,3S)-3-Isopropylmalate <=> 2-Isopropylmaleate + H2O (R04001, EC 4.2.1.33). Catalysed by 3-isopropylmalate/(R)-2-methylmalate dehydratase large subunit: P423_00385; 3-isopropylmalate/(R)-2-methylmalate dehydratase small subunit: leuD.
3. (2R,3S)-3-Isopropylmalate => 4-Methyl-2-oxopentanoate. (2R,3S)-3-Isopropylmalate + NAD+ <=> (2S)-2-Isopropyl-3-oxosuccinate + NADH + H+ (R04426, EC 1.1.1.85). Catalysed by 3-isopropylmalate dehydrogenase: P423_00390. Then: 4-Methyl-2-oxopentanoate + CO2 <=> (2S)-2-Isopropyl-3-oxosuccinate (R01652). Non-enzymatic.

Isoleucine biosynthesis, pyruvate => 2-oxobutanoate (module M00535, partly present)
1. Pyruvate => (R)-2-Methylmalate. Reaction R07399. No gene is listed for this step.
2. (R)-2-Methylmalate => 2-Methylmaleate. (R)-2-Methylmalate <=> 2-Methylmaleate + H2O (R03896, EC 4.2.1.35). Catalysed by 3-isopropylmalate/(R)-2-methylmalate dehydratase large subunit: P423_00385; 3-isopropylmalate/(R)-2-methylmalate dehydratase small subunit: leuD.
3. 2-Methylmaleate => D-erythro-3-Methylmalate. 2-Methylmaleate + H2O <=> D-erythro-3-Methylmalate (R03898, EC 4.2.1.35). Catalysed by 3-isopropylmalate/(R)-2-methylmalate dehydratase large subunit: P423_00385; 3-isopropylmalate/(R)-2-methylmalate dehydratase small subunit: leuD.
4. D-erythro-3-Methylmalate => 2-Oxobutanoate. 2-Oxobutanoate + CO2 + NADH + H+ <=> D-erythro-3-Methylmalate + NAD+ (R00994, EC 1.1.1.85). Catalysed by 3-isopropylmalate dehydrogenase: P423_00390.

Further reactions
* L-Threonine => 2-Oxobutanoate. L-Threonine <=> 2-Oxobutanoate + Ammonia (R00996, EC 4.3.1.19). Catalysed by threonine dehydratase: P423_17580, P423_20890.
* 3-Methyl-2-oxobutanoic acid <=> L-Valine. L-Valine + Pyruvate <=> 3-Methyl-2-oxobutanoic acid + L-Alanine (R01215, EC 2.6.1.66). Catalysed by valine--pyruvate aminotransferase: avtA (P423_19875); alanine-synthesizing transaminase: P423_12785.
* L-Leucine <=> 4-Methyl-2-oxopentanoate. L-Leucine + 2-Oxoglutarate <=> 4-Methyl-2-oxopentanoate + L-Glutamate (R01090, EC 2.6.1.42). Catalysed by branched-chain amino acid aminotransferase: P423_20880.

Modules complete in this genome
* Valine/isoleucine biosynthesis, pyruvate => valine / 2-oxobutanoate => isoleucine (M00019)
* Isoleucine biosynthesis, threonine => 2-oxobutanoate => isoleucine (M00570)
* Leucine biosynthesis, 2-oxoisovalerate => 2-oxoisocaproate (M00432)
